AGORA2 Enterococcus faecalis B2687: Pyrimidine synthesis
Organism: Enterococcus faecalis B2687
22 reactions and 15 genes.

reaction | equation | compartment | EC | gene rule | PMID
Carbamoyl-Phosphate Synthase (Glutamine-Hydrolysing) | 2 ATP + L-glutamine + H2O + Bicarbonate → 2 ADP + Carbamoyl phosphate + L-glutamate + 2 H+ + phosphate | cytosol | 6.3.5.5 | 1157389.3.1975_1.peg or 1157389.3.1976_4.peg | -
aspartate carbamoyltransferase | L-aspartate + Carbamoyl phosphate → N-Carbamoyl-L-aspartate + H+ + phosphate | cytosol | 2.1.3.2 | 1157389.3.1978_5.peg | -
Dihydroorotase | (S)-dihydroorotate + H2O ⇌ N-Carbamoyl-L-aspartate + H+ | cytosol | 3.5.2.3 | 1157389.3.1977_6.peg | -
CTP Synthase (Glutamine) | ATP + L-glutamine + H2O + UTP → ADP + CTP + L-glutamate + 2 H+ + phosphate | cytosol | 6.3.4.2 | 1157389.3.1431_19.peg | -
Fumarate dependent DHORD | (S)-dihydroorotate + Fumarate → Orotate + Succinate | cytosol | 1.3.98.1 | 1157389.3.585_9.peg | -
Orotidine-5-phosphate pyrophosphate phosphoribosyltransferase | Orotate + 5-Phospho-alpha-D-ribose 1-diphosphate → Orotidine 5-phosphate + Diphosphate | cytosol | 2.4.2.10 | 1157389.3.1971_13.peg | -
Orotidine-5-Phosphate Decarboxylase | H+ + Orotidine 5-phosphate → CO2 + UMP | cytosol | 4.1.1.23 | 1157389.3.1972_14.peg | -
Uridine Kinase (ATP:Uridine) | ATP + Uridine → ADP + H+ + UMP | cytosol | 2.7.1.213, 2.7.1.48 | SOK_RS10640 | -
cytidine kinase (dCTP:Cytidine) | Cytidine + dCTP → CMP + dCDP + H+ | cytosol | 2.7.1.48 | SOK_RS10640 | -
cytidine kinase (dUTP:Cytidine) | Cytidine + dUTP → CMP + dUDP + H+ | cytosol | 2.7.1.48 | SOK_RS10640 | -
cytidine kinase (dATP:Cytidine) | Cytidine + dATP → CMP + dADP + H+ | cytosol | 2.7.1.48 | SOK_RS10640 | -
cytidine kinase (dGTP:Cytidine) | Cytidine + dGTP → CMP + dGDP + H+ | cytosol | 2.7.1.48 | SOK_RS10640 | -
cytidine kinase (dTTP:Cytidine) | Cytidine + dTTP → CMP + dTDP + H+ | cytosol | 2.7.1.48 | SOK_RS10640 | -
uridine kinase (GTP:Uridine) | GTP + Uridine → GDP + H+ + UMP | cytosol | 2.7.1.48 | SOK_RS10640 | -
uridine kinase (ITP:Uridine) | ITP(3-) + Uridine → H+ + IDP(3-) + UMP | cytosol | 2.7.1.48 | SOK_RS10640 | -
uridine kinase (UTP:Uridine) | Uridine + UTP → H+ + UDP + UMP | cytosol | 2.7.1.48 | SOK_RS10640 | -
uridine kinase (dCTP:Uridine) | dCTP + Uridine → dCDP + H+ + UMP | cytosol | 2.7.1.48 | SOK_RS10640 | -
uridine kinase (dUTP:Uridine) | dUTP + Uridine → dUDP + H+ + UMP | cytosol | 2.7.1.48 | SOK_RS10640 | -
uridine kinase (dATP:Uridine) | dATP + Uridine → dADP + H+ + UMP | cytosol | 2.7.1.48 | SOK_RS10640 | -
uridine kinase (dGTP:Uridine) | dGTP + Uridine → dGDP + H+ + UMP | cytosol | 2.7.1.48 | SOK_RS10640 | -
uridine kinase (dTTP:Uridine) | dTTP + Uridine → dTDP + H+ + UMP | cytosol | 2.7.1.48 | SOK_RS10640 | -
yUMP synthetase | alpha-D-Ribose 5-phosphate + uracil ⇌ H2O + Pseudouridine 5-phosphate | cytosol | 4.2.1.70 | ((SOK_RS04360 or SOK_RS06775) and SOK_RS12970) or unknown genes and SOK_RS09910 and SOK_RS15040 and SOK_RS14175) | -